Glycine, serine, alanine, and threonine metabolism in Rhodococcus erythropolis XP
Subsystem of AGORA2 Rhodococcus erythropolis XP, a genome-scale metabolic model of Rhodococcus erythropolis XP, version 2.01. It holds 16 reactions and 28 genes.

- L-aspartate + ATP -> 4-Phospho-L-aspartate + ADP in the cytosol. aspartate kinase, irreversible, encoded by 1078016.3.2746.peg.
- L-Aspartate 4-semialdehyde + NADP+ + phosphate <-> 4-Phospho-L-aspartate + H+ + NADPH in the cytosol. aspartate-semialdehyde dehydrogenase (EC 1.2.1.11), encoded by 1078016.3.2747_2.peg. MetaNetX MNXR832.
- Choline + NAD+ -> betaine aldehyde + H+ + NADH in the cytosol. choline dehydrogenase (EC 1.1.1.-, 1.1.1.1), encoded by KEI_RS0100145. Rhea 33054; KEGG R08557; MetaNetX MNXR96697.
- L-homoserine + NAD+ <-> L-Aspartate 4-semialdehyde + H+ + NADH in the cytosol. homoserine dehydrogenase (NADH) (EC 1.1.1.3), encoded by 1078016.3.5892.peg. MetaNetX MNXR3044.
- L-homoserine + NADP+ <-> L-Aspartate 4-semialdehyde + H+ + NADPH in the cytosol. homoserine dehydrogenase (NADPH) (EC 1.1.1.3), encoded by 1078016.3.5892.peg. MetaNetX MNXR3045.
- ATP + L-homoserine -> ADP + H+ + O-phosphonato-L-homoserine(2-) in the cytosol. homoserine kinase (EC 2.7.1.39), encoded by 1078016.3.5890_6.peg. Rhea 13988; KEGG R01771; MetaNetX MNXR100737.
- H2O + O-phosphonato-L-homoserine(2-) -> phosphate + L-threonine in the cytosol. Threonine Synthase (EC 4.2.3.1), encoded by 1078016.3.5891.peg. KEGG R01466; MetaNetX MNXR104846.
- L-threonine <-> Acetaldehyde + Glycine in the cytosol. Threonine Aldolase (EC 4.1.2.5), encoded by 1078016.3.1878.peg. MetaNetX MNXR5055.
- Glycine + H+ + Lipoylprotein -> S-Aminomethyldihydrolipoylprotein + CO2 in the cytosol. glycine-cleavage complex (EC 1.4.4.2), encoded by KEI_RS0125350. MetaNetX MNXR55549.
- S-Aminomethyldihydrolipoylprotein + 5,6,7,8-Tetrahydrofolate -> Dihydrolipolprotein + 5,10-Methylenetetrahydrofolate + Ammonium in the cytosol. glycine cleavage complex (EC 2.1.2.10), encoded by KEI_RS0127445 and KEI_RS0125375. MetaNetX MNXR82977.
- Dihydrolipolprotein + NAD+ -> H+ + Lipoylprotein + NADH in the cytosol. glycine-cleavage complex (EC 1.8.1.4), encoded by (KEI_RS0120235 or KEI_RS0111835 or KEI_RS0101515) or (KEI_RS0125375 and KEI_RS0125350) or (KEI_RS0125375 and unknown genes. MetaNetX MNXR2572.
- L-serine + 5,6,7,8-Tetrahydrofolate <-> Glycine + H2O + 5,10-Methylenetetrahydrofolate in the cytosol. Glycine Hydroxymethyltransferase, Reversible (EC 2.1.2.1), encoded by 1078016.3.464.peg or 1078016.3.5884.peg. Rhea 15484; KEGG R00945; MetaNetX MNXR100142.
- L-threonine -> 2-Oxobutanoate + Ammonium in the cytosol. L-Threonine Deaminase (EC 4.3.1.19), encoded by 1078016.3.1705_1.peg or 1078016.3.4021_1.peg or 1078016.3.478_1.peg or 1078016.3.5470_1.peg. KEGG R00996; MetaNetX MNXR104714.
- 3-Phospho-D-glycerate + NAD+ <-> 3-phosphonatooxypyruvate(3-) + H+ + NADH in the cytosol. 3-Phospho-D-glycerateNAD+ 2-oxidoreductase (EC 1.1.1.95), encoded by 1078016.3.2613.peg or 1078016.3.2660.peg or 1078016.3.4386.peg or 1078016.3.5740.peg. MetaNetX MNXR4184.
- 3-phosphonatooxypyruvate(3-) + L-glutamate -> 2-Oxoglutarate + O-Phospho-L-serine in the cytosol. Phosphoserine Transaminase (EC 2.6.1.52), encoded by 1078016.3.844_2.peg. Rhea 14332; KEGG R04173; MetaNetX MNXR103225.
- H2O + O-Phospho-L-serine -> phosphate + L-serine in the cytosol. Phosphoserine Phosphatase (L-Serine) (EC 3.1.3.3), encoded by 1078016.3.204_4.peg or 1078016.3.214_4.peg or 1078016.3.2827_4.peg or 1078016.3.4342_4.peg. Rhea 21211; KEGG R00582; MetaNetX MNXR103260.

Genes: 1078016.3.2747_2.peg, 1078016.3.2746.peg, KEI_RS0100145, KEI_RS0125350, KEI_RS0127445, KEI_RS0125375, KEI_RS0120235, KEI_RS0111835, KEI_RS0101515, 1078016.3.464.peg, 1078016.3.5884.peg, 1078016.3.5892.peg, 1078016.3.5890_6.peg, 1078016.3.2613.peg, 1078016.3.2660.peg, 1078016.3.4386.peg, 1078016.3.5740.peg, 1078016.3.844_2.peg, 1078016.3.204_4.peg, 1078016.3.214_4.peg, 1078016.3.2827_4.peg, 1078016.3.4342_4.peg, 1078016.3.1878.peg, 1078016.3.1705_1.peg, 1078016.3.4021_1.peg, 1078016.3.478_1.peg, 1078016.3.5470_1.peg, 1078016.3.5891.peg